Lactobacillus uvarum DSM 19971 (Tjmoutinho/Lactobacillus): Pentose phosphate pathway
Organism: Liquorilactobacillus uvarum DSM 19971
11 reactions and 15 genes.
The model file names no subsystems; reactions are grouped by the subsystem or pathway that their identifiers have in BiGG, VMH, KEGG or MetaCyc, so a group may be only a fragment of its pathway.

- ATP + D-Ribose ⇌ ADP + H+ + ribose-5-phosphate in the cytosol. ATP:D-ribose 5-phosphotransferase (EC 2.7.1.15), encoded by 1423812_._3_._peg_._544.
- ATP + ribose-5-phosphate ⇌ AMP + H+ + PRPP in the cytosol. ATP:D-ribose-5-phosphate diphosphotransferase (EC 2.7.6.1), encoded by 1423812_._3_._peg_._2397 or 1423812_._3_._peg_._2692.
- Glyceraldehyde3-phosphate + Sedoheptulose7-phosphate ⇌ ribose-5-phosphate + D-Xylulose5-phosphate in the cytosol. Sedoheptulose-7-phosphate:D-glyceraldehyde-3-phosphate glycolaldehyde transferase (EC 2.2.1.1), encoded by 1423812_._3_._peg_._829.
- D-Ribulose5-phosphate ⇌ D-Xylulose5-phosphate in the cytosol. D-Ribulose-5-phosphate 3-epimerase (EC 5.1.3.1), encoded by 1423812_._3_._peg_._1467 or (1423812_._3_._peg_._1216 or 1423812_._3_._peg_._1979 or 1423812_._3_._peg_._316).
- Phosphate + D-Xylulose5-phosphate → H2O + Glyceraldehyde3-phosphate + Acetylphosphate in the cytosol. D-Xylulose 5-phosphate D-glyceraldehyde-3-phosphate-lyase (adding phosphate; acetyl-phosphate-forming) (EC 4.1.2.22, 4.1.2.9), encoded by 1423812_._3_._peg_._830.
- Glyceraldehyde3-phosphate + Sedoheptulose7-phosphate ⇌ D-fructose-6-phosphate + D-Erythrose4-phosphate in the cytosol. sedoheptulose-7-phosphate:D-glyceraldehyde-3-phosphate glyceronetransferase (EC 2.2.1.2), encoded by 1423812_._3_._peg_._58.
- ATP + Glycerate ⇌ ADP + H+ + 2-Phospho-D-glycerate in the cytosol. ATP:(R)-glycerate 2-phosphotransferase (EC 2.7.1.-, 2.7.1.165, 2.7.1.31), encoded by 1423812_._3_._peg_._2075 or 1423812_._3_._peg_._465.
- ADP + H+ + deoxyribose-5-phosphate ⇌ ATP + Thyminose in the cytosol. Deoxyribokinase (EC 2.7.1.15), encoded by 1423812_._3_._peg_._544.
- NADP + beta-D-Glucose 6-phosphate ⇌ NADPH + H+ + 6-phospho-D-glucono-1-5-lactone in the cytosol. beta-D-Glucose-6-phosphate:NADP+ 1-oxoreductase (EC 1.1.1.49), encoded by 1423812_._3_._peg_._930.
- H2O + 6-phospho-D-glucono-1-5-lactone → H+ + 6-Phospho-D-gluconate in the cytosol. 6-Phospho-D-glucono-1,5-lactone lactonohydrolase (EC 3.1.1.31), encoded by 1423812_._3_._peg_._968.
- NADP + 6-Phospho-D-gluconate → NADPH + CO2 + D-Ribulose5-phosphate in the cytosol. 6-Phospho-D-gluconate:NADP+ 2-oxidoreductase (decarboxylating) (EC 1.1.1.351, 1.1.1.44), encoded by 1423812_._3_._peg_._1321.

Genes: 1423812_._3_._peg_._544, 1423812_._3_._peg_._1467, 1423812_._3_._peg_._1216, 1423812_._3_._peg_._1979, 1423812_._3_._peg_._316, 1423812_._3_._peg_._2075, 1423812_._3_._peg_._465, 1423812_._3_._peg_._968, 1423812_._3_._peg_._58, 1423812_._3_._peg_._2397, 1423812_._3_._peg_._2692, 1423812_._3_._peg_._1321, 1423812_._3_._peg_._830, 1423812_._3_._peg_._829, 1423812_._3_._peg_._930